One subsystem of L_lactis_310 (DriesClose/Validation-PaRMMoSaHN), a genome-scale metabolic model of an organism or community that the file does not name: 17 reactions and 3 genes.

1. NAD+ phosphohydrolase, EC 3.6.1.23, 3.6.1.9, 3.6.1.19
   H2O + NAD => 2 H+ + AMP + Nicotinamide ribonucleotide  (cytosol)
   Genes: MAHDIM_01495
   KEGG R00103; MetaNetX MNXR101861

2. Nicotinamide ribonucleotide phosphohydrolase, EC 3.1.3.5
   H2O + Nicotinamide ribonucleotide => Phosphate + N-Ribosylnicotinamide  (cytosol)
   Genes: MAHDIM_06510 or MAHDIM_08245
   KEGG R02323; MetaNetX MNXR101970

3. Adenosine 5'-monophosphate phosphohydrolase, EC 3.1.3.5
   H2O + AMP => Phosphate + Adenosine  (cytosol)
   Genes: MAHDIM_06510 or MAHDIM_08245
   KEGG R00183; MetaNetX MNXR102037

4. Cytidine-5'-monophosphate phosphohydrolase, EC 3.1.3.5
   H2O + CMP => Phosphate + Cytidine  (cytosol)
   Genes: MAHDIM_06510 or MAHDIM_08245
   KEGG R00511; MetaNetX MNXR102034

5. Uridine 5'-monophosphate phosphohydrolase, EC 3.1.3.5
   H2O + UMP => Phosphate + Uridine  (cytosol)
   Genes: MAHDIM_06510 or MAHDIM_08245
   KEGG R00963; MetaNetX MNXR102032

6. Inosine 5'-monophosphate phosphohydrolase, EC 3.1.3.5
   H2O + IMP => Phosphate + Inosine  (cytosol)
   Genes: MAHDIM_06510 or MAHDIM_08245
   KEGG R01126; MetaNetX MNXR102030

7. Guanosine 5'-monophosphate phosphohydrolase, EC 3.1.3.5
   H2O + GMP => Phosphate + Guanosine  (cytosol)
   Genes: MAHDIM_06510 or MAHDIM_08245
   KEGG R01227; MetaNetX MNXR100381

8. Thymidylate 5'-phosphohydrolase, EC 3.1.3.5
   H2O + dTMP => Phosphate + Thymidine  (cytosol)
   Genes: MAHDIM_06510 or MAHDIM_08245
   KEGG R01569; MetaNetX MNXR102035

9. 2'-Deoxycytidine 5'-monophosphate phosphohydrolase, EC 3.1.3.5
   H2O + dCMP => Phosphate + Deoxycytidine  (cytosol)
   Genes: MAHDIM_06510 or MAHDIM_08245
   KEGG R01664; MetaNetX MNXR102033

10. 2'-Deoxyguanosine 5'-monophosphate phosphohydrolase, EC 3.1.3.5
   H2O + dGMP => Phosphate + Deoxyguanosine  (cytosol)
   Genes: MAHDIM_06510 or MAHDIM_08245
   KEGG R01968; MetaNetX MNXR102038

11. 2'-Deoxyadenosine 5'-monophosphate phosphohydrolase, EC 3.1.3.5
   H2O + dAMP => Phosphate + Deoxyadenosine  (cytosol)
   Genes: MAHDIM_06510 or MAHDIM_08245
   KEGG R02088; MetaNetX MNXR102036

12. 2'-Deoxyuridine 5'-monophosphate phosphohydrolase, EC 3.1.3.5
   H2O + dUMP => Phosphate + Deoxyuridine  (cytosol)
   Genes: MAHDIM_06510 or MAHDIM_08245
   KEGG R02102; MetaNetX MNXR102028

13. Xanthosine 5'-phosphate phosphohydrolase, EC 3.1.3.5
   H2O + XMP => Phosphate + Xanthosine  (cytosol)
   Genes: MAHDIM_06510 or MAHDIM_08245
   KEGG R02719; MetaNetX MNXR102029

14. Deamino-NAD+ nucleotidohydrolase, EC 3.6.1.23, 3.6.1.9, 3.6.1.19
   H2O + Deamido-NAD => 2 H+ + AMP + Nicotinate ribonucleotide  (cytosol)
   Genes: MAHDIM_01495
   KEGG R03004; MetaNetX MNXR97624

15. Nicotinate D-ribonucleotide phosphohydrolase, EC 3.1.3.5
   H2O + Nicotinate ribonucleotide => Phosphate + Nicotinate D-ribonucleoside  (cytosol)
   Genes: MAHDIM_06510 or MAHDIM_08245
   KEGG R03346; MetaNetX MNXR102027

16. 5'-ribonucleotide phosphohydrolase, EC 3.1.3.5
   H2O + 5'-Ribonucleotide => Phosphate + H+ + Ribonucleoside  (cytosol)
   Genes: MAHDIM_06510 or MAHDIM_08245
   KEGG R07297; MetaNetX MNXR110972

17. 5'-nucleotidase (dIMP), EC 3.1.3.5
   H2O + dIMP => Phosphate + Deoxyinosine  (cytosol)
   Genes: MAHDIM_06510 or MAHDIM_08245

Subsystem: NAD salvage pathway III (to nicotinamide riboside)